Phosphonate and phosphinate metabolism - Bordetella bronchiseptica RB50
KEGG pathway bbr00440
Organism: Bordetella bronchiseptica RB50 (Prokaryotes > Bacteria > Betaproteobacteria > Bordetella)
Derived from the reference map by orthology, which does not show that the pathway is active here.
Class: Metabolism > Metabolism of other amino acids

[Reactions]
- Phosphoenolpyruvate <=> 3-Phosphonopyruvate (R00661, EC 5.4.2.9). Catalysed by phosphoenolpyruvate phosphomutase: pepM (BB1046).
- Phosphonoacetaldehyde => Acetaldehyde. Phosphonoacetaldehyde + H2O <=> Acetaldehyde + Orthophosphate (R00747, EC 3.11.1.1). Catalysed by phosphonoacetaldehyde hydrolase: BB1901.
- Phosphonoacetate => Acetate. Phosphonoacetate + H2O <=> Acetate + Orthophosphate (R00318, EC 3.11.1.2). Catalysed by phosphonoacetate hydrolase: phnA (BB1010).
- N-Monomethyl-2-aminoethylphosphonate => Phosphonoacetaldehyde. N-Monomethyl-2-aminoethylphosphonate + Oxygen + H2O <=> Phosphonoacetaldehyde + Methylamine + Hydrogen peroxide (R13384, EC 1.5.3.27). Catalysed by 2-(methylaminoethyl)phosphonate oxidase: BB1903.
- 2-Aminoethylphosphonate => Phosphonoacetaldehyde. 2-Aminoethylphosphonate + Oxygen + H2O <=> Phosphonoacetaldehyde + Ammonia + Hydrogen peroxide (R13389, EC 1.5.3.27). Catalysed by 2-(methylaminoethyl)phosphonate oxidase: BB1903.
